Pathway: Biosynthesis of cofactors - Vigna radiata (mung bean) (part 2 of 2)
KEGG pathway vra01240
Organism: Vigna radiata (mung bean) (Eukaryotes > Plants > Eudicots > Pea family)
Derived from the reference map by orthology, which does not show that the pathway is active here.

Adenine ribonucleotide biosynthesis, IMP => ADP,ATP (module M00049, complete in this genome)
Step 3: AMP => ADP. ATP + AMP <=> 2 ADP (R00127, EC 2.7.4.3). Catalysed by adenylate kinase: 106753899, 106754411, 106754742, 106756811, 106762012, 106765585; adenylate kinase: 106754633, 106778559.
Step 4: ADP => ATP. ATP + NDP <=> ADP + Nucleoside triphosphate (R00331, EC 2.7.4.6). Catalysed by nucleoside-diphosphate kinase: 106769159, 106774099, 111242097.

C1-unit interconversion, prokaryotes (module M00140, complete in this genome)
Step 1: Tetrahydrofolate => 5,10-Methylenetetrahydrofolate. 5,10-Methylenetetrahydrofolate + Glycine + H2O <=> Tetrahydrofolate + L-Serine (R00945, EC 2.1.2.1). Catalysed by glycine hydroxymethyltransferase: 106757830, 106759830, 106764877, 106775880, 106775890, 106778215, 106778304.
Step 2: 5,10-Methylenetetrahydrofolate <=> 5,10-Methenyltetrahydrofolate. 5,10-Methylenetetrahydrofolate + NADP+ <=> 5,10-Methenyltetrahydrofolate + NADPH (R01220, EC 1.5.1.5). Catalysed by methylenetetrahydrofolate dehydrogenase (NADP+) / methenyltetrahydrofolate cyclohydrolase: 106756708, 106759289, 106774331.
Step 3: 5,10-Methenyltetrahydrofolate <=> 10-Formyltetrahydrofolate. 5,10-Methenyltetrahydrofolate + H2O <=> 10-Formyltetrahydrofolate + H+ (R01655, EC 3.5.4.9). Catalysed by methylenetetrahydrofolate dehydrogenase (NADP+) / methenyltetrahydrofolate cyclohydrolase: 106756708, 106759289, 106774331.
Step 4: 10-Formyltetrahydrofolate => Tetrahydrofolate. Tetrahydrofolate + Formate + ATP <=> ADP + Orthophosphate + 10-Formyltetrahydrofolate (R00943, EC 6.3.4.3). Catalysed by formate--tetrahydrofolate ligase: 106772396.

Lipoic acid biosynthesis, plants and bacteria, octanoyl-ACP => dihydrolipoyl-E2/H (module M00881, complete in this genome)
Step 1: Octanoyl-[acp] => [Lipoyl-carrier protein E2]-N6-octanoyl-L-lysine. Octanoyl-[acp] + Lipoyl-carrier protein E2 <=> [Lipoyl-carrier protein E2]-N6-octanoyl-L-lysine + Acyl-carrier protein (R12427, EC 2.3.1.181). Catalysed by lipoyl(octanoyl) transferase: 106774670.
Step 2: [Lipoyl-carrier protein E2]-N6-octanoyl-L-lysine => Enzyme N6-(dihydrolipoyl)lysine. [Lipoyl-carrier protein E2]-N6-octanoyl-L-lysine + [Fe-S] cluster scaffold protein carrying a [4Fe-4S]2+ cluster + 2 S-Adenosyl-L-methionine + 2 Reduced [2Fe-2S] ferredoxin + 8 H+ <=> Enzyme N6-(dihydrolipoyl)lysine + [Fe-S] cluster scaffold protein + 2 Hydrogen sulfide + 4 Fe2+ + 2 L-Methionine + 2 5'-Deoxyadenosine + 2 Oxidized [2Fe-2S] ferredoxin (R12423, EC 2.8.1.8). Catalysed by lipoyl synthase: 106754265, 106754988, 106770885.
Step 3: From the substrate of step 1: Octanoyl-[acp] => [Glycine cleavage system H]-N6-octanoyl-L-lysine. Octanoyl-[acp] + Glycine cleavage system H <=> [Glycine cleavage system H]-N6-octanoyl-L-lysine + Acyl-carrier protein (R12428, EC 2.3.1.181). Catalysed by lipoyl(octanoyl) transferase: 106774670; lipoyl(octanoyl) transferase 2: 106769796.
Step 4: [Glycine cleavage system H]-N6-octanoyl-L-lysine => Dihydrolipoylprotein. [Glycine cleavage system H]-N6-octanoyl-L-lysine + [Fe-S] cluster scaffold protein carrying a [4Fe-4S]2+ cluster + 2 S-Adenosyl-L-methionine + 2 Reduced [2Fe-2S] ferredoxin + 8 H+ <=> Dihydrolipoylprotein + [Fe-S] cluster scaffold protein + 2 Hydrogen sulfide + 4 Fe2+ + 2 L-Methionine + 2 5'-Deoxyadenosine + 2 Oxidized [2Fe-2S] ferredoxin (R12424, EC 2.8.1.8). Catalysed by lipoyl synthase: 106754265, 106754988, 106770885.

Glutathione biosynthesis, glutamate => glutathione (module M00118, complete in this genome)
Step 1: L-Glutamate => gamma-L-Glutamyl-L-cysteine. ATP + L-Glutamate + L-Cysteine <=> ADP + Orthophosphate + gamma-L-Glutamyl-L-cysteine (R00894, EC 6.3.2.2). Catalysed by glutamate---cysteine ligase: 106767912, 106776600.
Step 2: gamma-L-Glutamyl-L-cysteine => Glutathione. ATP + gamma-L-Glutamyl-L-cysteine + Glycine <=> ADP + Orthophosphate + Glutathione (R00497, EC 6.3.2.3). Catalysed by glutathione synthase: 106774827, 106774828, 106776003.

Plastoquinone biosynthesis, homogentisate + solanesyl-PP => plastoquinol (module M00933, complete in this genome)
Step 1: Homogentisate + all-trans-Nonaprenyl diphosphate => 2-Methyl-6-solanyl-1,4-benzoquinol. Homogentisate + all-trans-Nonaprenyl diphosphate <=> 2-Methyl-6-solanyl-1,4-benzoquinol + Diphosphate + CO2 (R08782, EC 2.5.1.117). Catalysed by homogentisate solanesyltransferase: 106772791.
Step 2: 2-Methyl-6-solanyl-1,4-benzoquinol => Plastoquinol-9. S-Adenosyl-L-methionine + 2-Methyl-6-solanyl-1,4-benzoquinol <=> S-Adenosyl-L-homocysteine + Plastoquinol-9 (R10709, EC 2.1.1.295). Catalysed by MPBQ/MSBQ methyltransferase: 106772053, 106772119.

Pimeloyl-ACP biosynthesis, BioC-BioH pathway, malonyl-ACP => pimeloyl-ACP (module M00572, partly present)
Step 1: Malonyl-[acyl-carrier protein] => Malonyl-[acp] methyl ester. Reaction R09543. No gene is listed for this step.
Step 2: Malonyl-[acp] methyl ester => 3-Ketoglutaryl-[acp] methyl ester. Malonyl-[acp] methyl ester + Malonyl-[acyl-carrier protein] <=> 3-Ketoglutaryl-[acp] methyl ester + CO2 + Acyl-carrier protein (R10115, EC 2.3.1.179). Catalysed by 3-oxoacyl-[acyl-carrier-protein] synthase II: 106766866, 106768583, 106768835, 106770822.
Step 3: 3-Ketoglutaryl-[acp] methyl ester => 3-Hydroxyglutaryl-[acp] methyl ester. 3-Ketoglutaryl-[acp] methyl ester + NADPH + H+ <=> 3-Hydroxyglutaryl-[acp] methyl ester + NADP+ (R10116, EC 1.1.1.100). Catalysed by 3-oxoacyl-[acyl-carrier protein] reductase: 106753791, 106766716, 106776194.
Step 4: 3-Hydroxyglutaryl-[acp] methyl ester => Enoylglutaryl-[acp] methyl ester. 3-Hydroxyglutaryl-[acp] methyl ester <=> Enoylglutaryl-[acp] methyl ester + H2O (R10117, EC 4.2.1.59). Catalysed by 3-hydroxyacyl-[acyl-carrier-protein] dehydratase: 106775788.
Step 5: Enoylglutaryl-[acp] methyl ester => Glutaryl-[acp] methyl ester. Enoylglutaryl-[acp] methyl ester + NADPH + H+ <=> Glutaryl-[acp] methyl ester + NADP+ (R10118, EC 1.3.1.10). Catalysed by enoyl-[acyl-carrier protein] reductase I: 106755827, 106758594, 106762957.
Step 6: Glutaryl-[acp] methyl ester => 3-Ketopimeloyl-[acp] methyl ester. Glutaryl-[acp] methyl ester + Malonyl-[acyl-carrier protein] <=> 3-Ketopimeloyl-[acp] methyl ester + CO2 + Acyl-carrier protein (R10119, EC 2.3.1.179). Catalysed by 3-oxoacyl-[acyl-carrier-protein] synthase II: 106766866, 106768583, 106768835, 106770822.
Step 7: 3-Ketopimeloyl-[acp] methyl ester => 3-Hydroxypimeloyl-[acp] methyl ester. 3-Ketopimeloyl-[acp] methyl ester + NADPH + H+ <=> 3-Hydroxypimeloyl-[acp] methyl ester + NADP+ (R10120, EC 1.1.1.100). Catalysed by 3-oxoacyl-[acyl-carrier protein] reductase: 106753791, 106766716, 106776194.
Step 8: 3-Hydroxypimeloyl-[acp] methyl ester => Enoylpimeloyl-[acp] methyl ester. 3-Hydroxypimeloyl-[acp] methyl ester <=> Enoylpimeloyl-[acp] methyl ester + H2O (R10121, EC 4.2.1.59). Catalysed by 3-hydroxyacyl-[acyl-carrier-protein] dehydratase: 106775788.
Step 9: Enoylpimeloyl-[acp] methyl ester => Pimeloyl-[acyl-carrier protein] methyl ester. Enoylpimeloyl-[acp] methyl ester + NADPH + H+ <=> Pimeloyl-[acyl-carrier protein] methyl ester + NADP+ (R10122, EC 1.3.1.10). Catalysed by enoyl-[acyl-carrier protein] reductase I: 106755827, 106758594, 106762957.
Step 10: Pimeloyl-[acyl-carrier protein] methyl ester => Pimeloyl-[acyl-carrier protein]. Reaction R09725. No gene is listed for this step.

Heme biosynthesis, bacteria, glutamyl-tRNA => coproporphyrin III => heme (module M00926, partly present)
Step 1: L-Glutamyl-tRNA(Glu) => (S)-4-Amino-5-oxopentanoate. Reaction R04109 (106762568, 106765024, 106765505), as in step 2 of module M00121.
Step 2: (S)-4-Amino-5-oxopentanoate => 5-Aminolevulinate. Reaction R02272 (106762660), as in step 3 of module M00121.
Step 3: 5-Aminolevulinate => Porphobilinogen. Reaction R00036 (106761889), as in step 4 of module M00121.
Step 4: Porphobilinogen => Hydroxymethylbilane. Reaction R00084 (106778066), as in step 5 of module M00121.
Step 5: Hydroxymethylbilane => Uroporphyrinogen III. Reaction R03165 (106762702), as in step 6 of module M00121.
Step 6: Uroporphyrinogen III => Coproporphyrinogen III. Reaction R03197 (106756601, 106778141), as in step 7 of module M00121.
Step 7: Coproporphyrinogen III => Coproporphyrin III. Coproporphyrinogen III + 3 Oxygen <=> Coproporphyrin III + 3 Hydrogen peroxide (R04178, EC 1.3.3.15). Catalysed by protoporphyrinogen/coproporphyrinogen III oxidase: 106753960, 106754828.
Step 8: Coproporphyrin III => Fe-coproporphyrin III. Fe-coproporphyrin III + 2 H+ <=> Coproporphyrin III + Fe2+ (R11329, EC 4.99.1.9). Catalysed by protoporphyrin/coproporphyrin ferrochelatase: 106752752, 106755984, 106769019.
Step 9: Fe-coproporphyrin III => Heme. Reaction R11522. No gene is listed for this step.

Siroheme biosynthesis, glutamyl-tRNA => siroheme (module M00846, partly present)
Step 1: L-Glutamyl-tRNA(Glu) => (S)-4-Amino-5-oxopentanoate. Reaction R04109 (106762568, 106765024, 106765505), as in step 2 of module M00121.
Step 2: (S)-4-Amino-5-oxopentanoate => 5-Aminolevulinate. Reaction R02272 (106762660), as in step 3 of module M00121.
Step 3: 5-Aminolevulinate => Porphobilinogen. Reaction R00036 (106761889), as in step 4 of module M00121.
Step 4: Porphobilinogen => Hydroxymethylbilane. Reaction R00084 (106778066), as in step 5 of module M00121.
Step 5: Hydroxymethylbilane => Uroporphyrinogen III. Reaction R03165 (106762702), as in step 6 of module M00121.
Step 6: Uroporphyrinogen III => Precorrin 2. 2 S-Adenosyl-L-methionine + Uroporphyrinogen III <=> 2 S-Adenosyl-L-homocysteine + Precorrin 2 (R03194, EC 2.1.1.107). Catalysed by uroporphyrin-III C-methyltransferase: 106762613.
Step 7: Precorrin 2 => Sirohydrochlorin. Reaction R03947. No gene is listed for this step.
Step 8: Sirohydrochlorin => Siroheme. Siroheme + 2 H+ <=> Fe2+ + Sirohydrochlorin (R02864, EC 4.99.1.4). Catalysed by sirohydrochlorin ferrochelatase: 106765513, 106773662.

Ubiquinone biosynthesis, eukaryotes, 4-hydroxybenzoate + polyprenyl-PP => ubiquinone (module M00128, partly present)
Step 1: 4-Hydroxybenzoate + all-trans-Polyprenyl diphosphate => 4-Hydroxy-3-polyprenylbenzoate. all-trans-Polyprenyl diphosphate + 4-Hydroxybenzoate <=> 4-Hydroxy-3-polyprenylbenzoate + Diphosphate (R05000, EC 2.5.1.39). Catalysed by 4-hydroxybenzoate polyprenyltransferase: 106758053.
Step 2: 4-Hydroxy-3-polyprenylbenzoate => 3,4-Dihydroxy-5-polyprenylbenzoate. 4-Hydroxy-3-polyprenylbenzoate + 2 Reduced [2Fe-2S] ferredoxin + Oxygen + 2 H+ <=> 3,4-Dihydroxy-5-polyprenylbenzoate + 2 Oxidized [2Fe-2S] ferredoxin + H2O (R08770, EC 1.14.15.45). Catalysed by 4-hydroxy-3-polyprenylbenzoate 5-hydroxylase / 2-methoxy-6-polyprenylphenol 4-hydroxylase: 106759500.
Step 3: 3,4-Dihydroxy-5-polyprenylbenzoate => 3-Methoxy-4-hydroxy-5-polyprenylbenzoate. 3,4-Dihydroxy-5-polyprenylbenzoate + S-Adenosyl-L-methionine <=> 3-Methoxy-4-hydroxy-5-polyprenylbenzoate + S-Adenosyl-L-homocysteine (R08771, EC 2.1.1.114). Catalysed by polyprenyldihydroxybenzoate methyltransferase / 3-demethylubiquinol 3-O-methyltransferase: 106763865.
Step 4: 3-Methoxy-4-hydroxy-5-polyprenylbenzoate => 2-Polyprenyl-6-methoxyphenol. 3-Methoxy-4-hydroxy-5-polyprenylbenzoate <=> 2-Polyprenyl-6-methoxyphenol + CO2 (R08772, EC 4.1.1.130). Catalysed by 4-hydroxy-3-methoxy-5-polyprenylbenzoate decarboxylase: 106773686.
Step 5: 2-Polyprenyl-6-methoxyphenol => 2-Methoxy-6-all-trans-polyprenyl-1,4-benzoquinol. 2-Polyprenyl-6-methoxyphenol + 2 Reduced [2Fe-2S] ferredoxin + Oxygen + 2 H+ <=> 2-Methoxy-6-all-trans-polyprenyl-1,4-benzoquinol + 2 Oxidized [2Fe-2S] ferredoxin + H2O (R13426, EC 1.14.15.46). Catalysed by 4-hydroxy-3-polyprenylbenzoate 5-hydroxylase / 2-methoxy-6-polyprenylphenol 4-hydroxylase: 106759500.
Step 6: 2-Methoxy-6-all-trans-polyprenyl-1,4-benzoquinol => 5-Methoxy-2-methyl-3-(all-trans-polyprenyl)benzene-1,4-diol. S-Adenosyl-L-methionine + 2-Methoxy-6-all-trans-polyprenyl-1,4-benzoquinol <=> S-Adenosyl-L-homocysteine + 5-Methoxy-2-methyl-3-(all-trans-polyprenyl)benzene-1,4-diol (R09737, EC 2.1.1.201). Catalysed by 2-methoxy-6-polyprenyl-1,4-benzoquinol methylase: 106773574.
Step 7: 5-Methoxy-2-methyl-3-(all-trans-polyprenyl)benzene-1,4-diol => 2-Polyprenyl-3-methyl-6-methoxy-1,4-benzoquinone. Reaction R13456. No gene is listed for this step.
Step 8: 2-Polyprenyl-3-methyl-6-methoxy-1,4-benzoquinone => 2-Polyprenyl-3-methyl-5-hydroxy-6-methoxy-1,4-benzoquinone. Reaction R13408. No gene is listed for this step.
Step 9: 2-Polyprenyl-3-methyl-5-hydroxy-6-methoxy-1,4-benzoquinone => Ubiquinone. 2-Polyprenyl-3-methyl-5-hydroxy-6-methoxy-1,4-benzoquinone + S-Adenosyl-L-methionine <=> Ubiquinone + S-Adenosyl-L-homocysteine (R08781, EC 2.1.1.64). Catalysed by polyprenyldihydroxybenzoate methyltransferase / 3-demethylubiquinol 3-O-methyltransferase: 106763865.

Ascorbate biosynthesis, animals, glucose-1P => ascorbate (module M00129, partly present)
Step 1: D-Glucose 1-phosphate => UDP-glucose. UTP + D-Glucose 1-phosphate <=> Diphosphate + UDP-glucose (R00289, EC 2.7.7.9). Catalysed by UTP--glucose-1-phosphate uridylyltransferase: 106762305, 106765159.
Step 2: UDP-glucose => UDP-glucuronate. UDP-glucose + H2O + 2 NAD+ <=> UDP-glucuronate + 2 NADH + 2 H+ (R00286, EC 1.1.1.22). Catalysed by UDPglucose 6-dehydrogenase: 106755322, 106759369, 106766798, 106766799, 106772968.
Step 3: UDP-glucuronate => beta-D-Glucuronoside. Reaction R01383. No gene is listed for this step.
Step 4: beta-D-Glucuronoside => D-Glucuronate. Reaction R01478. No gene is listed for this step.
Step 5: D-Glucuronate => L-Gulonate. L-Gulonate + NADP+ <=> D-Glucuronate + NADPH + H+ (R01481, EC 1.1.1.2). Catalysed by alcohol dehydrogenase (NADP+): 106754917, 106767786, 106773536, 106774226, 106774371, 106774374, 106778699.
Step 6: L-Gulonate => L-Gulono-1,4-lactone. Reaction R02933. No gene is listed for this step.
Step 7: L-Gulono-1,4-lactone => Ascorbate. L-Gulono-1,4-lactone + Oxygen <=> L-xylo-Hexulonolactone + Hydrogen peroxide (R03184, EC 1.1.3.8). Catalysed by L-gulonolactone oxidase: 106760021, 106760022, 106760023, 106764193, 106780334. Then: Ascorbate <=> L-xylo-Hexulonolactone (R00647). Non-enzymatic. Alternatively: L-Gulono-1,4-lactone + Oxygen <=> Ascorbate + Hydrogen peroxide (R10053, EC 1.1.3.8). Catalysed by L-gulonolactone oxidase: 106760021, 106760022, 106760023, 106764193, 106780334.

Pantothenate biosynthesis, valine/L-aspartate => pantothenate (module M00119, partly present)
Step 1: L-Valine <=> 3-Methyl-2-oxobutanoic acid. L-Valine + 2-Oxoglutarate <=> 3-Methyl-2-oxobutanoic acid + L-Glutamate (R01214, EC 2.6.1.42). Catalysed by branched-chain amino acid aminotransferase: 106760801, 106767843, 106768005, 106769117, 106777955.
Step 2: 3-Methyl-2-oxobutanoic acid => 2-Dehydropantoate. 5,10-Methylenetetrahydrofolate + 3-Methyl-2-oxobutanoic acid + H2O <=> Tetrahydrofolate + 2-Dehydropantoate (R01226, EC 2.1.2.11). Catalysed by 3-methyl-2-oxobutanoate hydroxymethyltransferase: 106773174.
Step 3: 2-Dehydropantoate => (R)-Pantoate. Reaction R02472. No gene is listed for this step.
Step 4: New starting compound: L-Aspartate => beta-Alanine. Reaction R00489. No gene is listed for this step.
Step 5: (R)-Pantoate + beta-Alanine => Pantothenate. ATP + (R)-Pantoate + beta-Alanine <=> AMP + Diphosphate + Pantothenate (R02473, EC 6.3.2.1). Catalysed by pantoate--beta-alanine ligase: 106754844.

Further reactions
  2-Oxo-3-hydroxy-4-phosphobutanoate <=> O-Phospho-4-hydroxy-L-threonine. O-Phospho-4-hydroxy-L-threonine + 2-Oxoglutarate <=> 2-Oxo-3-hydroxy-4-phosphobutanoate + L-Glutamate (R05085, EC 2.6.1.52). Catalysed by phosphoserine aminotransferase: 106768312, 106776308.
  Pyridoxine phosphate => Pyridoxal phosphate. Pyridoxine phosphate + Oxygen <=> Hydrogen peroxide + Pyridoxal phosphate (R00278, EC 1.4.3.5). Catalysed by pyridoxamine 5'-phosphate oxidase: 106780371.
  L-Glutamine => Carbamoyl phosphate. 2 ATP + L-Glutamine + HCO3- + H2O <=> 2 ADP + Orthophosphate + L-Glutamate + Carbamoyl phosphate (R00575, EC 6.3.5.5). Catalysed by carbamoyl-phosphate synthase large subunit: 106759224; carbamoyl-phosphate synthase small subunit: 106769402, 106779705.
  Carbamoyl phosphate => N-Carbamoyl-L-aspartate. Carbamoyl phosphate + L-Aspartate <=> Orthophosphate + N-Carbamoyl-L-aspartate (R01397, EC 2.1.3.2). Catalysed by aspartate carbamoyltransferase catalytic subunit: 106762988.
  N-Carbamoyl-L-aspartate => (S)-Dihydroorotate. (S)-Dihydroorotate + H2O <=> N-Carbamoyl-L-aspartate (R01993, EC 3.5.2.3). Catalysed by dihydroorotase: 106755370, 106772153.
  (S)-Dihydroorotate => Orotate. (S)-Dihydroorotate + Quinone <=> Orotate + Hydroquinone (R01868, EC 1.3.5.2). Catalysed by dihydroorotate dehydrogenase: 106770827.
  Orotate + 5-Phospho-alpha-D-ribose 1-diphosphate => Orotidine 5'-phosphate. Orotidine 5'-phosphate + Diphosphate <=> Orotate + 5-Phospho-alpha-D-ribose 1-diphosphate (R01870, EC 2.4.2.10). Catalysed by uridine monophosphate synthetase: 106762793, 106770973, 106779236.
  Orotidine 5'-phosphate => UMP. Orotidine 5'-phosphate <=> UMP + CO2 (R00965, EC 4.1.1.23). Catalysed by uridine monophosphate synthetase: 106762793, 106770973, 106779236.
  3-Aminopropanal => beta-Alanine. 3-Aminopropanal + NAD+ + H2O <=> beta-Alanine + NADH + H+ (R00904, EC 1.2.1.3). Catalysed by aldehyde dehydrogenase (NAD+): 106758153, 106765066, 106765921, 106769274, 106769426, 106769529, 106771087, 106777172, 106779020, 106779917.
  8-Amino-7-(carboxyamino)nonanoate => Dethiobiotin. 8-Amino-7-(carboxyamino)nonanoate + ATP <=> Dethiobiotin + ADP + Orthophosphate (R12934, EC 6.3.3.3). Catalysed by bifunctional dethiobiotin synthetase / spermidine---8-amino-7-oxononanoate transaminase: 106769165.
  D-Ribose 5-phosphate + D-Glyceraldehyde 3-phosphate + L-Glutamine => Pyridoxal phosphate. D-Ribose 5-phosphate + D-Glyceraldehyde 3-phosphate + L-Glutamine <=> Pyridoxal phosphate + L-Glutamate + 3 H2O + Orthophosphate (R10089, EC 4.3.3.6). Catalysed by pyridoxal 5'-phosphate synthase pdxS subunit: 106774430; pyridoxal 5'-phosphate synthase pdxT subunit: 106773002.
  Chorismate => 4-Amino-4-deoxychorismate. Chorismate + L-Glutamine <=> 4-Amino-4-deoxychorismate + L-Glutamate (R01716, EC 2.6.1.85). Catalysed by para-aminobenzoate synthetase: 106772530.
  4-Amino-4-deoxychorismate => 4-Aminobenzoate. 4-Amino-4-deoxychorismate <=> 4-Aminobenzoate + Pyruvate (R05553, EC 4.1.3.38). Catalysed by 4-amino-4-deoxychorismate lyase: 106759696, 106762942.
  Phylloquinone => Phylloquinol. Phylloquinone + NADH + H+ <=> Phylloquinol + NAD+ (R03816, EC 1.6.5.2). Catalysed by NAD(P)H dehydrogenase (quinone): 106755242, 106763969, 106769435, 106775056, 106776915, 106780443.
  Heme => Heme O. Heme + H2O + trans,trans-Farnesyl diphosphate <=> Heme O + Diphosphate (R07411, EC 2.5.1.141). Catalysed by heme o synthase: 106769666.
  Heme O => Heme A. Heme O + H2O + 2 Acceptor <=> Heme A + 2 Reduced acceptor (R07412, EC 1.17.99.9). Catalysed by heme a synthase: 106764796.
  GTP => 7,8-Dihydroneopterin 3'-triphosphate. GTP + H2O <=> 7,8-Dihydroneopterin 3'-triphosphate + Formate (R00424, EC 3.5.4.16). Catalysed by GTP cyclohydrolase IA: 106759526, 106772999, 106773819, 106773974, 106779525.
  4-Methyl-5-(2-phosphooxyethyl)thiazole + 4-Amino-5-hydroxymethyl-2-methylpyrimidine diphosphate => Thiamin monophosphate. 4-Amino-5-hydroxymethyl-2-methylpyrimidine diphosphate + 4-Methyl-5-(2-phosphooxyethyl)thiazole <=> Diphosphate + Thiamin monophosphate (R03223, EC 2.5.1.3). Catalysed by hydroxymethylpyrimidine kinase / phosphomethylpyrimidine kinase / thiamine-phosphate diphosphorylase: 106776278.
  Menaquinone => Menaquinol. Menaquinone + H+ + NADH <=> Menaquinol + NAD+ (R02964, EC 1.6.5.2). Catalysed by NAD(P)H dehydrogenase (quinone): 106755242, 106763969, 106769435, 106775056, 106776915, 106780443.
  NAD+ => NADP+. ATP + NAD+ <=> ADP + NADP+ (R00104, EC 2.7.1.23). Catalysed by NAD+ kinase: 106756461, 106762680, 106764703, 106779551.
  Dihydrofolate <=> Folate. Dihydrofolate + NAD+ <=> Folate + NADH + H+ (R02235, EC 1.5.1.3). Catalysed by dihydrofolate reductase / thymidylate synthase: 106755099, 106762733, 106765682.
  Folate => Tetrahydrofolate. Tetrahydrofolate + 2 NAD+ <=> Folate + 2 NADH + 2 H+ (R00937, EC 1.5.1.3). Catalysed by dihydrofolate reductase / thymidylate synthase: 106755099, 106762733, 106765682.
  Tetrahydrofolate <=> THF-L-glutamate. ATP + Tetrahydrofolate + L-Glutamate <=> ADP + Orthophosphate + THF-L-glutamate (R00942, EC 6.3.2.17). Catalysed by folylpolyglutamate synthase: 106765205, 106772720.
  Folate => Tetrahydrofolate. Tetrahydrofolate + 2 NADP+ <=> Folate + 2 NADPH + 2 H+ (R00940, EC 1.5.1.3). Catalysed by dihydrofolate reductase / thymidylate synthase: 106755099, 106762733, 106765682.
  Dihydrofolate <=> Folate. Dihydrofolate + NADP+ <=> Folate + NADPH + H+ (R02236, EC 1.5.1.3). Catalysed by dihydrofolate reductase / thymidylate synthase: 106755099, 106762733, 106765682.
  UDP-glucuronate <=> UDP-D-galacturonate (R01385, EC 5.1.3.6). Catalysed by UDP-glucuronate 4-epimerase: 106765479, 106769087, 106772538, 106778310.
  4-Amino-5-hydroxymethyl-2-methylpyrimidine => 4-Amino-2-methyl-5-(phosphooxymethyl)pyrimidine. ATP + 4-Amino-5-hydroxymethyl-2-methylpyrimidine <=> ADP + 4-Amino-2-methyl-5-(phosphooxymethyl)pyrimidine (R03471, EC 2.7.1.49). Catalysed by hydroxymethylpyrimidine kinase / phosphomethylpyrimidine kinase / thiamine-phosphate diphosphorylase: 106776278.
  5-(2-Hydroxyethyl)-4-methylthiazole => 4-Methyl-5-(2-phosphooxyethyl)thiazole. ATP + 5-(2-Hydroxyethyl)-4-methylthiazole <=> ADP + 4-Methyl-5-(2-phosphooxyethyl)thiazole (R04448, EC 2.7.1.50). Catalysed by hydroxyethylthiazole kinase: 106771309.
  Enzyme N6-(dihydrolipoyl)lysine <=> Enzyme N6-(lipoyl)lysine. Enzyme N6-(dihydrolipoyl)lysine + NAD+ <=> Enzyme N6-(lipoyl)lysine + NADH + H+ (R07618, EC 1.8.1.4). Catalysed by dihydrolipoyl dehydrogenase: 106760144, 106765435, 106768284.
  Pyridoxal <=> Pyridoxal phosphate. Pyridoxal phosphate + H2O <=> Pyridoxal + Orthophosphate (R00173, EC 3.1.3.74). Catalysed by pyridoxal phosphate phosphatase PHOSPHO2: 106761497, 106761515, 106768542, 106773663, 106774220, 106774221.
  Pyridoxal <=> Pyridoxal phosphate. ATP + Pyridoxal <=> ADP + Pyridoxal phosphate (R00174, EC 2.7.1.35). Catalysed by pyridoxine kinase: 106757066.
  L-Methionine => S-Adenosyl-L-methionine. Orthophosphate + Diphosphate + S-Adenosyl-L-methionine <=> ATP + L-Methionine + H2O (R00177, EC 2.5.1.6). Catalysed by S-adenosylmethionine synthetase: 106754854, 106757608, 106757909, 106768358, 106771425, 106780497.
  Nicotinamide => Nicotinate. Nicotinamide + H2O <=> Nicotinate + Ammonia (R01268, EC 3.5.1.19). Catalysed by nicotinamidase: 106755153, 106767203.
  Nicotinate => Nicotinate D-ribonucleotide. Nicotinate D-ribonucleotide + Diphosphate + ADP + Orthophosphate <=> Nicotinate + 5-Phospho-alpha-D-ribose 1-diphosphate + ATP + H2O + H+ (R01724, EC 6.3.4.21). Catalysed by nicotinate phosphoribosyltransferase: 106768959, 106776632.
  Pyridoxine <=> Pyridoxine phosphate. ATP + Pyridoxine <=> ADP + Pyridoxine phosphate (R01909, EC 2.7.1.35). Catalysed by pyridoxine kinase: 106757066.
  Pyridoxine <=> Pyridoxine phosphate. Pyridoxine + Orthophosphate <=> Pyridoxine phosphate + H2O (R01911, EC 3.1.3.74). Catalysed by pyridoxal phosphate phosphatase PHOSPHO2: 106761497, 106761515, 106768542, 106773663, 106774220, 106774221.
  3-(4-Hydroxyphenyl)pyruvate => Homogentisate. 3-(4-Hydroxyphenyl)pyruvate + Oxygen <=> Homogentisate + CO2 (R02521, EC 1.13.11.27). Catalysed by 4-hydroxyphenylpyruvate dioxygenase: 106765342.
  L-Cysteine => [Enzyme]-S-sulfanylcysteine. [Enzyme]-cysteine + L-Cysteine <=> [Enzyme]-S-sulfanylcysteine + L-Alanine (R07460, EC 2.8.1.7). Catalysed by cysteine desulfurase: 106777938.
  THF-polyglutamate <=> THF-polyglutamate. ATP + THF-polyglutamate(n) + L-Glutamate <=> ADP + Orthophosphate + THF-polyglutamate(n+1) (R04241, EC 6.3.2.17). Catalysed by folylpolyglutamate synthase: 106765205, 106772720.
  THF-polyglutamate => Tetrahydrofolate. THF-polyglutamate + (n-1) H2O <=> Tetrahydrofolate + (n-1) L-Glutamate (R04242, EC 3.4.19.9). Catalysed by gamma-glutamyl hydrolase: 106778129, 106778134, 106778138.

Modules complete in this genome
  Tocopherol/tocotorienol biosynthesis, homogentisate + phytyl/geranylgeranyl-PP => tocopherol/tocotorienol (M00112)
  Riboflavin biosynthesis, plants and bacteria, GTP => riboflavin/FMN/FAD (M00125)
  Tetrahydrofolate biosynthesis, GTP => THF (M00126)
  Adenine ribonucleotide biosynthesis, IMP => ADP,ATP (M00049)
  Pyrimidine ribonucleotide biosynthesis, UMP => UDP/UTP,CDP/CTP (M00052)
  C1-unit interconversion, prokaryotes (M00140)
  Ascorbate biosynthesis, plants, fructose-6P => ascorbate (M00114)
  NAD biosynthesis, aspartate => quinolinate => NAD (M00115)
  Glutathione biosynthesis, glutamate => glutathione (M00118)
  Coenzyme A biosynthesis, pantothenate => CoA (M00120)
  Heme biosynthesis, plants and bacteria, glutamate => heme (M00121)
  Biotin biosynthesis, pimeloyl-ACP/CoA => biotin (M00123)
  Lipoic acid biosynthesis, plants and bacteria, octanoyl-ACP => dihydrolipoyl-E2/H (M00881)
  Lipoic acid biosynthesis, eukaryotes, octanoyl-ACP => dihydrolipoyl-H (M00882)
  Molybdenum cofactor biosynthesis, GTP => molybdenum cofactor (M00880)
  Phylloquinone biosynthesis, chorismate (+ phytyl-PP) => phylloquinol (M00932)
  Plastoquinone biosynthesis, homogentisate + solanesyl-PP => plastoquinol (M00933)
  Pyridoxal phosphate biosynthesis, R5P + glyceraldehyde-3P + glutamine => pyridoxal-P (M00916)
  Thiamine biosynthesis, plants, AIR (+ NAD+) => TMP/thiamine/TPP (M00897)
